A KEGG organism pathway
Organism: Bacillus velezensis NAU-B3 (Prokaryotes > Bacteria > Bacilli > Bacillus)
Projected from a reference pathway through KEGG orthologs, so not all of it need apply to this organism.

## Interactions and regulation (reference wiring, genes placed by orthology)
Key: -> activation, -| inhibition, => induced expression, =| repressed expression, --- binding, -+- dissociation, ..> indirect effect, -/- lost interaction, ... state change.
Orthophosphate is linked to phoR/BAPNAU_3393 [phoR] (relation type not given)
phoR/BAPNAU_3393 [phoR] -> phoP (phosphorylation)
phoP => phoA; phoD
cssS -> cssR (phosphorylation)
cssR => htrA1/htrA5
comX -> comP
comP -> comA (phosphorylation)
degS -> degU (phosphorylation)
Bacitracin/Ramoplanin A2/Vancomycin is linked to yvqE (relation type not given)
yvqE -> yvqC3 (phosphorylation)
yvqC3 => yvqI; liaH; yvqG; yvqE; yvqC3
desK -> desR (phosphorylation)
desR => desA/des
Oxygen is linked to resE1 (relation type not given)
resE1 -> resD (phosphorylation)
resD => ctaA
yycG -> yycF3 (phosphorylation)
yycF3 => sacB
Oxygen is linked to BAPNAU_1757 [nreB] (relation type not given)
ydfH -> ydfI (phosphorylation)
ydfI => ydfJ
yplP => yodS; yodR; mmgA/yhfS
Bacitracin is linked to bceS (relation type not given)
bceS -> bceR (phosphorylation)
bceR => bceA; bceB
yxdK -> yxdJ (phosphorylation)
yxdJ => yxdL; yxdM
the complex of cheA + mcpC1 group (mcpC1, mcpB, mcpC5, mcpA, mcpA2) + cheW -> yneI/cheY; cheB; cheV (phosphorylation)
cheB -| mcpC1 group (demethylation)
cheR -> mcpC1 group (methylation)
spaK -> spaR (phosphorylation)
spaR => spaK; spaR; spaF; spaE; spaG
kinB -> spo0F (phosphorylation)
spo0F -> spo0B (phosphorylation)
spo0B -> spo0A (phosphorylation)
kinA -> spo0F (phosphorylation)
kinC1 -> spo0A; spo0F (phosphorylation)
kinD -> spo0F; spo0A (phosphorylation)
kinE -> spo0F; spo0A (phosphorylation)
Magnesium cation/Citrate is linked to citS (relation type not given)
citS -> citT (phosphorylation)
citT => citM1
Succinate/Fumarate is linked to dctS (relation type not given)
dctS -> dctR (phosphorylation)
dctR => dctP
dctB -> dctS
(S)-Malate is linked to yufL (relation type not given)
yufL -> yufM
yufM => ytsJ group (ytsJ, mleA, malS1, malS3); cimH
lytS -> lytT (phosphorylation)
lytT => lrgA; ysbB
L-Glutamine is linked to glnK (relation type not given)
glnK -> glnL (phosphorylation)
glnL => ybgJ/ylaM; agcS
flgM -| sigD

## Genes
phoR (BAPNAU_0939): sensory box histidine kinase PhoR [K07636; EC 2.7.13.3]
BAPNAU_3393: two component system histidine kinase [K07636; EC 2.7.13.3]
phoP (BAPNAU_0938): Alkaline phosphatase synthesis transcriptional regulatory protein sphR [K07658]
phoA (BAPNAU_2835): alkaline phosphatase [K01077; EC 3.1.3.1]
phoD (BAPNAU_0233): phosphodiesterase/alkaline phosphatase D [K01113; EC 3.1.3.1]
pstS (BAPNAU_1252): Phosphate-binding protein pstS 1 PBP 1 [K02040]
cssS (BAPNAU_3193): two-component sensor histidine kinase [K07650; EC 2.7.13.3]
cssR (BAPNAU_3192): Alkaline phosphatase synthesis transcriptional regulatory protein sphR [K07770]
htrA1 (BAPNAU_2491): YvtA [K04771; EC 3.4.21.107]
htrA5 (BAPNAU_3190): YvtA [K04771; EC 3.4.21.107]
hag (BAPNAU_3448): Flagellin A [K02406]
sigD (BAPNAU_2120): RNA polymerase sigma factor SigD [K02405]
ytxD (BAPNAU_0870): putative protein ytxD [K02556]
motA (BAPNAU_2418): Chemotaxis protein motA [K02556]
resE1 (BAPNAU_1462): two-component system, OmpR family, sensor histidine kinase ResE [K07651; EC 2.7.13.3]
resD (BAPNAU_1461): Transcriptional regulatory protein srrA [K07775]
ctaA (BAPNAU_2280): Heme A synthase HAS [K02259; EC 1.17.99.9]
yycG (BAPNAU_3929): two-component system, OmpR family, sensor histidine kinase VicK [K07652; EC 2.7.13.3]
yycF3 (BAPNAU_3930): Transcriptional regulatory protein [K07668]
sacB (BAPNAU_3951): levansucrase [K00692; EC 2.4.1.10]
dnaA (BAPNAU_0001): Chromosomal replication initiator protein dnaA [K02313]
bceS (BAPNAU_2900): two-component system, OmpR family, bacitracin resistance sensor histidine kinase BceS [K11629; EC 2.7.13.3]
bceR (BAPNAU_2901): Response regulator protein graR [K11630]
bceA (BAPNAU_2899): Spermidine/putrescine import ATP-binding protein potA [K11631]
bceB (BAPNAU_2898): Bacitracin export permease protein bceB [K11632]
dltA (BAPNAU_3767): D-alanine-poly(phosphoribitol) ligase subunit 1 [K03367; EC 6.1.1.13]
dltB (BAPNAU_3768): putative poly(beta-D-mannuronate) O-acetylase [K03739]
dltC (BAPNAU_3769): D-alanine-poly(phosphoribitol) ligase subunit 2 [K14188; EC 6.1.1.13]
dltD (BAPNAU_3770): Protein DltD [K03740]
yfiX (BAPNAU_0784): factor involved in lysinylation of phospholipids [K14205; EC 2.3.2.3]
yxdK (BAPNAU_3853): YxdK [K11633; EC 2.7.13.3]
yxdJ (BAPNAU_3854): putative transcriptional regulatorYxdJ [K11634]
yxdL (BAPNAU_3852): Spermidine/putrescine import ATP-binding protein [K11635]
yxdM (BAPNAU_3851): ABC transporter permease protein YxdM [K11636]
yodJ (BAPNAU_1804): D-alanyl-D-alanine carboxypeptidase [K07260; EC 3.4.17.14]
spaK (BAPNAU_3291): putative antibiotic transporter sensor protein [K20487; EC 2.7.13.3]
spaR (BAPNAU_3292): Alkaline phosphatase synthesis transcriptional regulatory protein sphR [K20488]
spaF (BAPNAU_3295): Phosphate import ATP-binding protein pstB [K20490]
spaE (BAPNAU_3294): antibiotic transport system permease protein [K20491]
spaG (BAPNAU_3293): antibiotic transport system permease protein [K20492]
kinA (BAPNAU_2382): sporulation kinase KinA [K02491; EC 2.7.13.3]
kinB (BAPNAU_3032): sporulation kinase B [K07697; EC 2.7.13.3]
kapB (BAPNAU_3033): Kinase-associated lipoprotein B [K06347]
kinC1 (BAPNAU_2333): sporulation kinase [K07698; EC 2.7.13.3]
kinD (BAPNAU_2421): two-component system, sporulation sensor kinase D [K13532; EC 2.7.13.3]
kinE (BAPNAU_2433): two-component system, sporulation sensor kinase E [K13533; EC 2.7.13.3]
spo0F (BAPNAU_3630): two-component response regulator [K02490]
spo0B (BAPNAU_1060): stage 0 sporulation protein B (sporulation initiation phosphotransferase) [K06375; EC 2.7.-.-]
spo0A (BAPNAU_1328): Stage 0 sporulation protein A [K07699]
citS (BAPNAU_0706): two-component system, CitB family, sensor histidine kinase CitS [K11637; EC 2.7.13.3]
citT (BAPNAU_0707): Transcriptional regulatory protein citT [K11638]
citM1 (BAPNAU_0709): Mg(2+)/citrate complex secondary transporter [K11639]
dctS (BAPNAU_0421): two-component system, LuxR family, sensor histidine kinase DctS [K11691; EC 2.7.13.3]
dctR (BAPNAU_0422): putative C4-dicarboxylate response regulator dctR [K11692]
yufL (BAPNAU_3039): two-component system, CitB family, sensor histidine kinase MalK [K11614; EC 2.7.13.3]
yufM (BAPNAU_3040): Chemotaxis response regulator protein-glutamate methylesterase 3 [K11615]
ytsJ (BAPNAU_0924): malate dehydrogenase (oxaloacetate-decarboxylating) [K00027; EC 1.1.1.38]
mleA (BAPNAU_1418): malate dehydrogenase (oxaloacetate-decarboxylating) [K00027; EC 1.1.1.38]
malS1 (BAPNAU_2866): malate dehydrogenase [K00027; EC 1.1.1.38]
malS3 (BAPNAU_3622): malate dehydrogenase [K00027; EC 1.1.1.38]
cimH (BAPNAU_3798): Citrate/malate transporter [K11616]
lytS (BAPNAU_0956): two-component system, LytT family, sensor histidine kinase LytS [K07704; EC 2.7.13.3]
lytT (BAPNAU_0957): Sensory transduction protein lytR [K07705]
lrgA (BAPNAU_0958): Antiholin-like protein lrgA [K05338]
ysbB (BAPNAU_0959): Antiholin-like protein lrgB [K05339]
narG (BAPNAU_3644): nitrate reductase 1, alpha subunit [K00370; EC 1.7.5.1, 1.7.99.-]
narH (BAPNAU_3643): nitrate reductase 1, beta subunit [K00371; EC 1.7.5.1, 1.7.99.-]
narI (BAPNAU_3641): nitrate reductase 1, gamma subunit [K00374; EC 1.7.5.1, 1.7.99.-]
narJ (BAPNAU_3642): nitrate reductase 1, delta subunit [K00373]
csrA (BAPNAU_3449): Carbon storage regulator [K03563]
comX (BAPNAU_3056): Competence pheromone ComX [K02253]
comP (BAPNAU_3055): sensor histidine kinase [K07680; EC 2.7.13.3]
comA (BAPNAU_3054): Transcriptional regulatory protein degU [K07691]
degS (BAPNAU_3462): two-component sensor histidine kinase DegS [K07777; EC 2.7.13.3]
degU (BAPNAU_3461): two component response regulator [K07692]
desK (BAPNAU_3876): two-component sensor histidine kinase DesK [K07778; EC 2.7.13.3]
desR (BAPNAU_3875): two component response regulator [K07693]
desA (BAPNAU_0463): omega-6 fatty acid desaturase (delta-12 desaturase) [K10255; EC 1.14.19.23, 1.14.19.45]
des (BAPNAU_3877): fatty acid desaturase [K10255; EC 1.14.19.23, 1.14.19.45]
yvqE (BAPNAU_3202): two-component system, NarL family, sensor histidine kinase LiaS [K11617; EC 2.7.13.3]
yvqC3 (BAPNAU_3201): Transcriptional regulatory protein liaR [K11618]
yvqI (BAPNAU_3206): Protein liaI [K11619]
liaH (BAPNAU_3205): lia operon protein [K11620]
yvqG (BAPNAU_3204): Protein liaG [K11621]
yvqF (BAPNAU_3203): Protein liaF [K11622]
BAPNAU_1757: PAS/PAC sensor signal transduction histidine kinase [K07683; EC 2.7.13.3]
ydfH (BAPNAU_0518): two-component system, NarL family, sensor histidine kinase YdfH [K11623; EC 2.7.13.3]
ydfI (BAPNAU_0519): Response regulator uvrY [K11624]
ydfJ (BAPNAU_0520): putative membrane protein mmpL3 [K11625]
nrgB3 (BAPNAU_3567): Nitrogen regulatory protein [K04751]
glnA (BAPNAU_2017): glutamine synthetase [K01915; EC 6.3.1.2]
yplP (BAPNAU_1736): Transcriptional regulatory protein zraR [K07714]
yodS (BAPNAU_1789): acetate CoA-transferase alpha subunit [K01034; EC 2.8.3.8, 2.8.3.9]
yodR (BAPNAU_1790): CoA-transferase, beta subunit [K01035; EC 2.8.3.8, 2.8.3.9]
mmgA (BAPNAU_1340): acetyl-CoA C-acetyltransferase [K00626; EC 2.3.1.9]
yhfS (BAPNAU_2744): acetyl-CoA C-acetyltransferase [K00626; EC 2.3.1.9]
dctP (BAPNAU_0423): C4-dicarboxylate transport protein [K11103]
sigL (BAPNAU_3331): SigL [K03092]
cheR (BAPNAU_1499): chemotaxis protein methyltransferase [K00575; EC 2.1.1.80]
mcpC1 (BAPNAU_2388): Methyl-accepting chemotaxis protein tlpB [K03406]
mcpB (BAPNAU_3003): methyl-accepting chemotaxis protein [K03406]
mcpC5 (BAPNAU_3004): methyl-accepting chemotaxis protein [K03406]
mcpA (BAPNAU_3005): Methyl-accepting chemotaxis protein mcpA [K03406]
mcpA2 (BAPNAU_3006): methyl-accepting chemotaxis protein [K03406]
cheW (BAPNAU_2123): purine-binding chemotaxis protein CheW [K03408]
cheA (BAPNAU_2124): two-component system, chemotaxis family, sensor kinase CheA [K03407; EC 2.7.13.3]
yneI (BAPNAU_1968): putative transcriptional regulator ycf27 [K03413]
cheY (BAPNAU_2134): Chemotaxis protein cheY [K03413]
cheB (BAPNAU_2125): chemotaxis-specific methylesterase [K03412; EC 3.1.1.61, 3.5.1.44]
cheV (BAPNAU_2379): chemotaxis protein CheV [K03415]
dctB (BAPNAU_0420): C4-dicarboxylate-binding protein dctB [K11688]
glnK (BAPNAU_0227): two-component system, sensor histidine kinase YcbA [K07717; EC 2.7.13.3]
glnL (BAPNAU_0228): Chemotaxis response regulator protein-glutamate methylesterase [K07719]
ybgJ (BAPNAU_0226): glutaminase [K01425; EC 3.5.1.2]
ylaM (BAPNAU_2285): glutaminase [K01425; EC 3.5.1.2]
agcS (BAPNAU_0225): amino acid carrier protein [K11626]
ythA (BAPNAU_2936): cytochrome bd-I oxidase subunit I [K00425; EC 7.1.1.7]
cydA (BAPNAU_3797): cytochrome d ubiquinol oxidase, subunit I [K00425; EC 7.1.1.7]
ythB (BAPNAU_2937): cytochrome bd-I oxidase subunit II [K00426; EC 7.1.1.7]
cydB (BAPNAU_3796): Cytochrome bd ubiquinol oxidase subunit 2 [K00426; EC 7.1.1.7]
yfkJ (BAPNAU_0738): protein-tyrosine phosphatase [K25307; EC 3.1.3.48]
mnaA (BAPNAU_3478): UDP-N-acetylglucosamine 2-epimerase [K01791; EC 5.1.3.14]
bglC (BAPNAU_1934): glycoside hydrolase family 5 [K01179; EC 3.2.1.4]
flgM (BAPNAU_3455): Negative regulator of flagellin synthesis [K02398]

Name of this pathway: Two-component system - Bacillus velezensis NAU-B3
KEGG pathway bamb02020
Class: Environmental Information Processing > Signal transduction
